Purine metabolism in Acaryochloris marina MBIC11017
Subsystem of Acaryochloris marina MBIC11017 (bernardnguyen/RetSynth), a genome-scale metabolic model of Acaryochloris marina MBIC11017. It holds 42 reactions and 52 genes.
The model file names no subsystems; reactions are grouped by the subsystem or pathway that their identifiers have in BiGG, VMH, KEGG or MetaCyc, so a group may be only a fragment of its pathway.

1. ATP:adenylylsulfate 3'-phosphotransferase (rxn00361_c), EC 2.7.1.25
   ATP + APS <=> ADP + 3-phosphoadenylylsulfate + H+  (cytosol)
   Genes: 329726_._14_._peg_._333

2. guanosine-3',5'-bis(diphosphate) 3'-diphosphohydrolase (rxn00242_c), EC 3.1.7.2
   H2O + Guanosine 3',5'-bis(diphosphate) => PPi + GDP  (cytosol)
   Genes: 329726_._14_._peg_._2300 or 329726_._14_._peg_._2531

3. ATP:AMP phosphotransferase (rxn00097_c), EC 2.7.4.3
   ATP + AMP + H+ <=> 2 ADP  (cytosol)
   Genes: 329726_._14_._peg_._2204 or 329726_._14_._peg_._4369

4. Adenosine ribohydrolase (rxn00927_c), EC 3.2.2.1, 3.2.2.7, 3.2.2.8
   H2O + Adenosine <=> D-Ribose + Adenine  (cytosol)
   Genes: 329726_._14_._peg_._3651

5. AMP:diphosphate phospho-D-ribosyltransferase (rxn00139_c), EC 2.4.2.7, 2.4.2.8
   PRPP + Adenine => PPi + AMP + H+  (cytosol)
   Genes: 329726_._14_._peg_._2713

6. Guanosine 3',5'-cyclic phosphate 5'-nucleotidohydrolase (rxn00920_c), EC 3.1.4.17, 3.1.4.35
   H2O + cGMP <=> H+ + GMP  (cytosol)
   Genes: 329726_._14_._peg_._3440 or 329726_._14_._peg_._6364

7. ATP:GMP phosphotransferase (rxn00239_c), EC 2.7.4.8
   ATP + H+ + GMP <=> ADP + GDP  (cytosol)
   Genes: 329726_._14_._peg_._5108 or 329726_._14_._peg_._5108

8. 5-phosphoribosylamine:diphosphate phospho-alpha-D-ribosyltransferase (glutamate-amidating) (rxn00790_c), EC 2.4.2.14
   H2O + L-Glutamine + PRPP => PPi + L-Glutamate + H+ + 5-Phosphoribosylamine  (cytosol)
   Genes: 329726_._14_._peg_._2393 or 329726_._14_._peg_._2700

9. 5-Phospho-D-ribosylamine:glycine ligase (ADP-forming) (rxn02895_c), EC 6.3.4.13
   ATP + Glycine + 5-Phosphoribosylamine => ADP + Phosphate + H+ + GAR  (cytosol)
   Genes: 329726_._14_._peg_._1976

10. 10-Formyltetrahydrofolate:5'-phosphoribosylglycinamide formyltransferase (rxn03004_c), EC 2.1.2.2
   10-Formyltetrahydrofolate + GAR <=> H+ + Tetrahydrofolate + N-Formyl-GAR  (cytosol)
   Genes: 329726_._14_._peg_._4023 or 329726_._14_._peg_._4023

11. 10-Formyltetrahydrofolate:5'-phosphoribosyl-5-amino-4-imidazolecarboxamide formyltransferase (rxn03137_c), EC 2.1.2.3
   10-Formyltetrahydrofolate + AICAR <=> Tetrahydrofolate + FAICAR  (cytosol)
   Genes: 329726_._14_._peg_._5365 and 329726_._14_._peg_._5365

12. IMP 1,2-hydrolase (decyclizing) (rxn00832_c), EC 2.1.2.3, 3.5.4.10
   H2O + IMP <=> FAICAR  (cytosol)
   Genes: 329726_._14_._peg_._5365 and 329726_._14_._peg_._5365

13. 5'-Phosphoribosylformylglycinamide:L-glutamine amido-ligase (ADP-forming) (rxn03084_c), EC 6.3.5.3
   H2O + ATP + L-Glutamine + N-Formyl-GAR => ADP + Phosphate + L-Glutamate + H+ + 5'-Phosphoribosylformylglycinamidine  (cytosol)
   Genes: 329726_._14_._peg_._1280 and 329726_._14_._peg_._1281 and 329726_._14_._peg_._2392

14. 2-(Formamido)-N1-(5-phosphoribosyl)acetamidine cyclo-ligase (ADP-forming) (rxn02937_c), EC 6.3.3.1
   ATP + 5'-Phosphoribosylformylglycinamidine <=> ADP + Phosphate + H+ + AIR  (cytosol)
   Genes: 329726_._14_._peg_._356 or 329726_._14_._peg_._356

15. ATP:GDP phosphotransferase (rxn00237_c), EC 2.7.4.6
   ATP + GDP <=> ADP + GTP  (cytosol)
   Genes: 329726_._14_._peg_._3466

16. ATP:(d)GMP phosphotransferase (rxn01509_c), EC 2.7.4.12, 2.7.4.8
   ATP + H+ + dGMP <=> ADP + dGDP  (cytosol)
   Genes: 329726_._14_._peg_._5108 or 329726_._14_._peg_._5108

17. ATP:dGDP phosphotransferase (rxn01353_c), EC 2.7.4.6
   ATP + dGDP <=> ADP + dGTP  (cytosol)
   Genes: 329726_._14_._peg_._3466

18. GMP:diphosphate 5-phospho-alpha-D-ribosyltransferase (rxn00915_c), EC 2.4.2.22, 2.4.2.7, 2.4.2.8
   PRPP + Guanine => PPi + H+ + GMP  (cytosol)
   Genes: 329726_._14_._peg_._4832

19. 1-(5-Phosphoribosyl)-5-amino-4-carboxyimidazole:L-aspartate ligase (ADP-forming) (rxn03147_c), EC 6.3.2.6
   ATP + L-Aspartate + 5'-Phosphoribosyl-4-carboxy-5-aminoimidazole => ADP + Phosphate + H+ + SAICAR  (cytosol)
   Genes: 329726_._14_._peg_._504 or 329726_._14_._peg_._356

20. 1-(5'-Phosphoribosyl)-5-amino-4-(N-succinocarboxamide)-imidazole AMP-lyase (rxn03136_c), EC 4.3.2.2
   SAICAR <=> H+ + Fumarate + AICAR  (cytosol)
   Genes: 329726_._14_._peg_._4792 or 329726_._14_._peg_._4792

21. N6-(1,2-dicarboxyethyl)AMP AMP-lyase (fumarate-forming) (rxn00800_c), EC 4.3.2.2
   Adenylosuccinate <=> AMP + Fumarate  (cytosol)
   Genes: 329726_._14_._peg_._4792 or 329726_._14_._peg_._4792

22. ATP:IDP phosphotransferase (rxn00515_c), EC 2.7.4.6
   ATP + IDP <=> ADP + ITP  (cytosol)
   Genes: 329726_._14_._peg_._3466

23. ADPribose ribophosphohydrolase (rxn00775_c), EC 3.6.1.-, 3.6.1.13, 3.6.1.21
   H2O + ADPribose => AMP + 2 H+ + ribose-5-phosphate  (cytosol)
   Genes: 329726_._14_._peg_._1028 or 329726_._14_._peg_._1205 or 329726_._14_._peg_._1781

24. Ureidoglycine aminohydrolase (rxn03842_c), EC 3.5.3.-, 3.5.3.26
   H2O + Ureidoglycine <=> NH3 + Ureidoglycolate  (cytosol)
   Genes: 329726_._14_._peg_._3879

25. 2'-Deoxyadenosine 5'-diphosphate:oxidized-thioredoxin 2'-oxidoreductase (rxn05231_c), EC 1.17.4.1
   ADP + trdrd => H2O + dADP + trdox  (cytosol)
   Genes: 329726_._14_._peg_._7354 or 329726_._14_._peg_._7353

26. ATP:dAMP phosphotransferase (rxn01127_c), EC 2.7.4.11, 2.7.4.3
   ATP + H+ + dAMP <=> ADP + dADP  (cytosol)
   Genes: 329726_._14_._peg_._2204 or 329726_._14_._peg_._4369

27. ATP:dADP phosphotransferase (rxn00839_c), EC 2.7.4.6
   ATP + dADP <=> ADP + dATP  (cytosol)
   Genes: 329726_._14_._peg_._3466

28. ATP:GTP 3'-diphosphotransferase (rxn00303_c), EC 2.7.6.5
   ATP + GTP <=> AMP + 2 H+ + Guanosine 5'-triphosphate,3'-diphosphate  (cytosol)
   Genes: 329726_._14_._peg_._2300

29. ATP diphosphate-lyase (cyclizing; 3',5'-cyclic-AMP-forming) (rxn00065_c), EC 4.6.1.1
   ATP => PPi + H+ + cAMP  (cytosol)
   Genes: (329726_._14_._peg_._1659 or 329726_._14_._peg_._2239 or 329726_._14_._peg_._2694 or 329726_._14_._peg_._2952 or 329726_._14_._peg_._3677 or 329726_._14_._peg_._3942 or 329726_._14_._peg_._5530 or 329726_._14_._peg_._5861 or 329726_._14_._peg_._610) or (329726_._14_._peg_._1659 or 329726_._14_._peg_._2239 or 329726_._14_._peg_._2694 or 329726_._14_._peg_._2952 or 329726_._14_._peg_._3677 or 329726_._14_._peg_._3942 or 329726_._14_._peg_._5530 or 329726_._14_._peg_._5861 or 329726_._14_._peg_._610)

30. Adenosine 3',5'-phosphate 5'-nucleotidohydrolase (rxn00140_c), EC 3.1.4.17, 3.1.4.53
   H2O + cAMP <=> AMP + H+  (cytosol)
   Genes: 329726_._14_._peg_._3440 or 329726_._14_._peg_._6364

31. Urea amidohydrolase (rxn00101_c), EC 3.5.1.5
   H2O + 2 H+ + Urea => CO2 + 2 NH3  (cytosol)
   Genes: (329726_._14_._peg_._4737 and 329726_._14_._peg_._4739 and 329726_._14_._peg_._4742) or (329726_._14_._peg_._4736 and 329726_._14_._peg_._765 and 329726_._14_._peg_._766 and 329726_._14_._peg_._773)

32. ATP:adenosine 5'-phosphotransferase (rxn00134_c), EC 2.7.1.20, 2.7.1.74
   ATP + Adenosine <=> ADP + AMP + H+  (cytosol)
   Genes: 329726_._14_._peg_._2546

33. 2'-Deoxyguanosine 5'-diphosphate:oxidized-thioredoxin 2'-oxidoreductase (rxn05233_c), EC 1.17.4.1
   GDP + trdrd => H2O + dGDP + trdox  (cytosol)
   Genes: 329726_._14_._peg_._7354 or 329726_._14_._peg_._7353

34. AMP aminohydrolase (rxn00130_c), EC 3.5.4.17, 3.5.4.6
   H2O + AMP + H+ <=> NH3 + IMP  (cytosol)
   Genes: 329726_._14_._peg_._2031

35. IMP:L-aspartate ligase (GDP-forming) (rxn00838_c), EC 6.3.4.4
   GTP + L-Aspartate + IMP => Phosphate + GDP + 2 H+ + Adenylosuccinate  (cytosol)
   Genes: 329726_._14_._peg_._5006

36. 5-Hydroxyisourate amidohydrolase (rxn04453_c), EC 3.5.2.17
   H2O + 5-Hydroxyisourate => H+ + 5-Hydroxy-2-oxo-4-ureido-2,5-dihydro-1H-imidazole-5-carboxylate  (cytosol)
   Genes: 329726_._14_._peg_._3322 or 329726_._14_._peg_._5240 or 329726_._14_._peg_._6410

37. rxn04457 (rxn04457_c)
   5-Hydroxy-2-oxo-4-ureido-2,5-dihydro-1H-imidazole-5-carboxylate => CO2 + (R)-Allantoin  (cytosol)

38. Guanine aminohydrolase (rxn01225_c), EC 3.5.4.3
   H2O + H+ + Guanine => NH3 + XAN  (cytosol)
   Genes: 329726_._14_._peg_._4939

39. XMP:pyrophosphate phosphoribosyltransferase (rxn01544_c), EC 2.4.2.22, 2.4.2.8
   PRPP + XAN => PPi + H+ + XMP  (cytosol)
   Genes: 329726_._14_._peg_._4832

40. Deoxyadenosine aminohydrolase (rxn01858_c), EC 3.5.4.4
   H2O + H+ + Deoxyadenosine => NH3 + Deoxyinosine  (cytosol)
   Genes: 329726_._14_._peg_._4939

41. Adenosine aminohydrolase (rxn01137_c), EC 3.5.4.4
   H2O + H+ + Adenosine => NH3 + Inosine  (cytosol)
   Genes: 329726_._14_._peg_._4939

42. rxn03323 (rxn03323_c), EC 3.5.3.-
   H2O + 2 H+ + 5-Ureido-4-imidazole carboxylate <=> CO2 + NH3 + 5-Amino-4-imidazole carboxylate  (cytosol)
   Genes: 329726_._14_._peg_._3879

Genes: 329726_._14_._peg_._4792, 329726_._14_._peg_._3440, 329726_._14_._peg_._6364, 329726_._14_._peg_._333, 329726_._14_._peg_._2300, 329726_._14_._peg_._2531, 329726_._14_._peg_._2204, 329726_._14_._peg_._4369, 329726_._14_._peg_._3651, 329726_._14_._peg_._2713, 329726_._14_._peg_._2393, 329726_._14_._peg_._2700, 329726_._14_._peg_._3466, 329726_._14_._peg_._5006, 329726_._14_._peg_._5108, 329726_._14_._peg_._4832, 329726_._14_._peg_._504, 329726_._14_._peg_._356, 329726_._14_._peg_._5365, 329726_._14_._peg_._1028, 329726_._14_._peg_._1205, 329726_._14_._peg_._1781, 329726_._14_._peg_._3879, 329726_._14_._peg_._1976, 329726_._14_._peg_._7354, 329726_._14_._peg_._7353, 329726_._14_._peg_._1659, 329726_._14_._peg_._2239, 329726_._14_._peg_._2694, 329726_._14_._peg_._2952, 329726_._14_._peg_._3677, 329726_._14_._peg_._3942, 329726_._14_._peg_._5530, 329726_._14_._peg_._5861, 329726_._14_._peg_._610, 329726_._14_._peg_._4737, 329726_._14_._peg_._4739, 329726_._14_._peg_._4742, 329726_._14_._peg_._4736, 329726_._14_._peg_._765, 329726_._14_._peg_._766, 329726_._14_._peg_._773, 329726_._14_._peg_._1280, 329726_._14_._peg_._1281, 329726_._14_._peg_._2392, 329726_._14_._peg_._2546, 329726_._14_._peg_._2031, 329726_._14_._peg_._3322, 329726_._14_._peg_._5240, 329726_._14_._peg_._6410, 329726_._14_._peg_._4939, 329726_._14_._peg_._4023